A KEGG organism pathway
Organism: Citrus x clementina (clementine) (Eukaryotes > Plants > Eudicots > Rue family) (part 1 of 2)
Genes are placed on KEGG's reference pathway by orthology. The organism may not use every step.

## Reaction sequence 1
1. beta-D-Glucose 6-phosphate <=> D-Glucono-1,5-lactone 6-phosphate. beta-D-Glucose 6-phosphate + NADP+ <=> D-Glucono-1,5-lactone 6-phosphate + NADPH + H+ (R02736, EC 1.1.1.363, 1.1.1.49). Catalysed by glucose-6-phosphate 1-dehydrogenase: CICLE_v10015153mg. Alternatively: beta-D-Glucose 6-phosphate + NAD+ <=> D-Glucono-1,5-lactone 6-phosphate + NADH + H+ (R10907, EC 1.1.1.363). Catalysed by glucose-6-phosphate 1-dehydrogenase: CICLE_v10015153mg.
2. D-Glucono-1,5-lactone 6-phosphate <=> 6-Phospho-D-gluconate. D-Glucono-1,5-lactone 6-phosphate + H2O <=> 6-Phospho-D-gluconate (R02035, EC 3.1.1.31). Catalysed by 6-phosphogluconolactonase: CICLE_v10002054mg, CICLE_v10021162mg, CICLE_v10032440mg.
3. 6-Phospho-D-gluconate <=> D-Ribulose 5-phosphate. 6-Phospho-D-gluconate + NADP+ <=> D-Ribulose 5-phosphate + CO2 + NADPH + H+ (R01528, EC 1.1.1.44). Catalysed by 6-phosphogluconate dehydrogenase: CICLE_v10011597mg, CICLE_v10019859mg, CICLE_v10023851mg, CICLE_v10024185mg, CICLE_v10031373mg. Alternatively: 6-Phospho-D-gluconate + NAD+ <=> D-Ribulose 5-phosphate + CO2 + NADH + H+ (R10221, EC 1.1.1.343). Catalysed by 6-phosphogluconate dehydrogenase: CICLE_v10011597mg, CICLE_v10019859mg, CICLE_v10023851mg, CICLE_v10024185mg, CICLE_v10031373mg.
4. D-Ribulose 5-phosphate <=> D-Xylulose 5-phosphate (R01529, EC 5.1.3.1). Catalysed by ribulose-phosphate 3-epimerase: CICLE_v10016576mg, CICLE_v10021564mg.
5. From the product of step 3: D-Ribulose 5-phosphate <=> D-Ribose 5-phosphate. D-Ribose 5-phosphate <=> D-Ribulose 5-phosphate (R01056, EC 5.3.1.6). Catalysed by ribose 5-phosphate isomerase A: CICLE_v10002135mg, CICLE_v10010606mg, CICLE_v10015984mg, CICLE_v10016309mg.
6. D-Ribose 5-phosphate + D-Xylulose 5-phosphate <=> Sedoheptulose 7-phosphate + D-Glyceraldehyde 3-phosphate. Sedoheptulose 7-phosphate + D-Glyceraldehyde 3-phosphate <=> D-Ribose 5-phosphate + D-Xylulose 5-phosphate (R01641, EC 2.2.1.1). Catalysed by transketolase: CICLE_v10018991mg, CICLE_v10033603mg.
7. Sedoheptulose 7-phosphate + D-Glyceraldehyde 3-phosphate <=> D-Erythrose 4-phosphate + D-Fructose 6-phosphate (R08575, EC 2.2.1.2). Catalysed by transaldolase: CICLE_v10004979mg, CICLE_v10020501mg.
8. D-Erythrose 4-phosphate + D-Xylulose 5-phosphate <=> D-Fructose 6-phosphate + D-Glyceraldehyde 3-phosphate. D-Fructose 6-phosphate + D-Glyceraldehyde 3-phosphate <=> D-Erythrose 4-phosphate + D-Xylulose 5-phosphate (R01067, EC 2.2.1.1). Catalysed by transketolase: CICLE_v10018991mg, CICLE_v10033603mg.
9. D-Fructose 6-phosphate <=> alpha-D-Glucose 6-phosphate. alpha-D-Glucose 6-phosphate <=> D-Fructose 6-phosphate (R13199, EC 5.3.1.9). Catalysed by glucose-6-phosphate isomerase: CICLE_v10000603mg, CICLE_v10000722mg.
10. alpha-D-Glucose 6-phosphate <=> beta-D-Glucose 6-phosphate (R02739, EC 5.1.3.15, 5.3.1.9). Catalysed by glucose-6-phosphate 1-epimerase: CICLE_v10008965mg, CICLE_v10016054mg, CICLE_v10021269mg, CICLE_v10021324mg, CICLE_v10025909mg, CICLE_v10026121mg; glucose-6-phosphate isomerase: CICLE_v10000603mg, CICLE_v10000722mg.

## Reaction sequence 2
1. Phosphoenolpyruvate <=> Oxaloacetate. Orthophosphate + Oxaloacetate <=> H2O + Phosphoenolpyruvate + CO2 (R00345, EC 4.1.1.31). Catalysed by phosphoenolpyruvate carboxylase: CICLE_v10014164mg, CICLE_v10018719mg, CICLE_v10030580mg.
2. Oxaloacetate <=> L-Aspartate. L-Aspartate + 2-Oxoglutarate <=> Oxaloacetate + L-Glutamate (R00355, EC 2.6.1.1). Catalysed by aspartate aminotransferase, cytoplasmic: CICLE_v10008274mg, CICLE_v10008489mg, CICLE_v10010704mg; aspartate aminotransferase, mitochondrial: CICLE_v10011760mg, CICLE_v10015347mg.
3. L-Aspartate <=> Oxaloacetate. Reaction R00355 (CICLE_v10008274mg, CICLE_v10008489mg, CICLE_v10010704mg, CICLE_v10011760mg, CICLE_v10015347mg), as in step 2 of reaction sequence 2.
4. Oxaloacetate <=> (S)-Malate. (S)-Malate + NAD+ <=> Oxaloacetate + NADH + H+ (R00342, EC 1.1.1.37). Catalysed by malate dehydrogenase: CICLE_v10005394mg, CICLE_v10021075mg; malate dehydrogenase: CICLE_v10008562mg, CICLE_v10016114mg, CICLE_v10020378mg, CICLE_v10025945mg, CICLE_v10028730mg.
5. (S)-Malate <=> Pyruvate. (S)-Malate + NAD+ <=> Pyruvate + CO2 + NADH + H+ (R00214, EC 1.1.1.39). Catalysed by malate dehydrogenase (decarboxylating): CICLE_v10019380mg, CICLE_v10024268mg.
6. Pyruvate <=> L-Alanine. L-Alanine + 2-Oxoglutarate <=> Pyruvate + L-Glutamate (R00258, EC 2.6.1.2). Catalysed by alanine transaminase: CICLE_v10025334mg; glutamate--glyoxylate aminotransferase: CICLE_v10031381mg.
7. L-Alanine <=> Pyruvate. Reaction R00258 (CICLE_v10025334mg, CICLE_v10031381mg), as in step 6 of reaction sequence 2.
8. Pyruvate <=> Phosphoenolpyruvate. ATP + Pyruvate + Orthophosphate <=> AMP + Phosphoenolpyruvate + Diphosphate (R00206, EC 2.7.9.1). Catalysed by pyruvate, orthophosphate dikinase: CICLE_v10006837mg.

## Reaction sequence 3
1. Phosphoenolpyruvate <=> Oxaloacetate. Reaction R00345 (CICLE_v10014164mg, CICLE_v10018719mg, CICLE_v10030580mg), as in step 1 of reaction sequence 2.
2. Oxaloacetate <=> (S)-Malate. (S)-Malate + NADP+ <=> Oxaloacetate + NADPH + H+ (R00343, EC 1.1.1.82). Catalysed by malate dehydrogenase (NADP+): CICLE_v10031559mg.
3. (S)-Malate <=> Pyruvate + CO2. (S)-Malate + NADP+ <=> Pyruvate + CO2 + NADPH + H+ (R00216, EC 1.1.1.40). Catalysed by malate dehydrogenase (oxaloacetate-decarboxylating)(NADP+): CICLE_v10007668mg, CICLE_v10007810mg, CICLE_v10025125mg.
4. Pyruvate <=> Phosphoenolpyruvate. Reaction R00206 (CICLE_v10006837mg), as in step 8 of reaction sequence 2.

## Reaction sequence 4
1. Nitrate <=> Nitrite. Nitrite + NAD+ + H2O <=> Nitrate + NADH + H+ (R00794, EC 1.7.1.1, 1.7.1.2). Catalysed by nitrate reductase (NAD(P)H): CICLE_v10000220mg. Alternatively: Nitrite + NADP+ + H2O <=> Nitrate + NADPH + H+ (R00796, EC 1.7.1.2, 1.7.1.3). Catalysed by nitrate reductase (NAD(P)H): CICLE_v10000220mg.
2. Nitrite <=> Ammonia. Ammonia + 2 H2O + 6 Oxidized ferredoxin <=> Nitrite + 6 Reduced ferredoxin + 6 H+ (R00790, EC 1.7.7.1). Catalysed by ferredoxin-nitrite reductase: CICLE_v10028067mg.

## Reaction sequence 5
1. CO2 + D-Ribulose 1,5-bisphosphate <=> 3-Phospho-D-glycerate. D-Ribulose 1,5-bisphosphate + CO2 + H2O <=> 2 3-Phospho-D-glycerate (R00024, EC 4.1.1.39). Catalysed by ribulose-bisphosphate carboxylase small chain: CICLE_v10009532mg, CICLE_v10012893mg, CICLE_v10023403mg.
2. 3-Phospho-D-glycerate <=> 3-Phospho-D-glyceroyl phosphate. ATP + 3-Phospho-D-glycerate <=> ADP + 3-Phospho-D-glyceroyl phosphate (R01512, EC 2.7.2.3). Catalysed by phosphoglycerate kinase: CICLE_v10004891mg, CICLE_v10005101mg, CICLE_v10011216mg.
3. 3-Phospho-D-glyceroyl phosphate <=> D-Glyceraldehyde 3-phosphate. D-Glyceraldehyde 3-phosphate + Orthophosphate + NAD+ <=> 3-Phospho-D-glyceroyl phosphate + NADH + H+ (R01061, EC 1.2.1.12). Catalysed by glyceraldehyde 3-phosphate dehydrogenase (phosphorylating): CICLE_v10005029mg, CICLE_v10017767mg, CICLE_v10021037mg, CICLE_v10032014mg. Alternatively: D-Glyceraldehyde 3-phosphate + Orthophosphate + NADP+ <=> 3-Phospho-D-glyceroyl phosphate + NADPH + H+ (R01063, EC 1.2.1.13). Catalysed by glyceraldehyde-3-phosphate dehydrogenase (NADP+) (phosphorylating): CICLE_v10001114mg, CICLE_v10015476mg.
4. D-Glyceraldehyde 3-phosphate <=> Glycerone phosphate (R01015, EC 5.3.1.1). Catalysed by triosephosphate isomerase (TIM): CICLE_v10028924mg, CICLE_v10029115mg, CICLE_v10032537mg.
5. D-Glyceraldehyde 3-phosphate + Glycerone phosphate <=> D-Fructose 1,6-bisphosphate. D-Fructose 1,6-bisphosphate <=> Glycerone phosphate + D-Glyceraldehyde 3-phosphate (R01068, EC 4.1.2.13). Catalysed by fructose-bisphosphate aldolase, class I: CICLE_v10008762mg, CICLE_v10012049mg, CICLE_v10017877mg, CICLE_v10028594mg.
6. D-Fructose 1,6-bisphosphate <=> D-Fructose 6-phosphate. D-Fructose 1,6-bisphosphate + H2O <=> D-Fructose 6-phosphate + Orthophosphate (R00762, EC 3.1.3.11). Catalysed by fructose-1,6-bisphosphatase I: CICLE_v10001734mg, CICLE_v10011855mg, CICLE_v10028540mg.
7. D-Fructose 6-phosphate + D-Glyceraldehyde 3-phosphate <=> D-Erythrose 4-phosphate + D-Xylulose 5-phosphate. Reaction R01067 (CICLE_v10018991mg, CICLE_v10033603mg), as in step 8 of reaction sequence 1.
8. D-Erythrose 4-phosphate + Glycerone phosphate <=> Sedoheptulose 1,7-bisphosphate. Sedoheptulose 1,7-bisphosphate <=> Glycerone phosphate + D-Erythrose 4-phosphate (R01829, EC 4.1.2.13). Catalysed by fructose-bisphosphate aldolase, class I: CICLE_v10008762mg, CICLE_v10012049mg, CICLE_v10017877mg, CICLE_v10028594mg.
9. From the product of step 7: D-Erythrose 4-phosphate + D-Fructose 6-phosphate <=> Sedoheptulose 7-phosphate + D-Glyceraldehyde 3-phosphate. Reaction R08575 (CICLE_v10004979mg, CICLE_v10020501mg), as in step 7 of reaction sequence 1.
10. From the product of step 8: Sedoheptulose 1,7-bisphosphate <=> Sedoheptulose 7-phosphate. Sedoheptulose 1,7-bisphosphate + H2O <=> Sedoheptulose 7-phosphate + Orthophosphate (R01845, EC 3.1.3.37). Catalysed by sedoheptulose-bisphosphatase: CICLE_v10031765mg.
11. Sedoheptulose 7-phosphate + D-Glyceraldehyde 3-phosphate <=> D-Ribose 5-phosphate + D-Xylulose 5-phosphate. Reaction R01641 (CICLE_v10018991mg, CICLE_v10033603mg), as in step 6 of reaction sequence 1.
12. D-Ribose 5-phosphate <=> D-Ribulose 5-phosphate. Reaction R01056 (CICLE_v10002135mg, CICLE_v10010606mg, CICLE_v10015984mg, CICLE_v10016309mg), as in step 5 of reaction sequence 1.
13. From the product of step 11: D-Xylulose 5-phosphate <=> D-Ribulose 5-phosphate. Reaction R01529 (CICLE_v10016576mg, CICLE_v10021564mg), as in step 4 of reaction sequence 1.
14. D-Ribulose 5-phosphate <=> D-Ribulose 1,5-bisphosphate. ATP + D-Ribulose 5-phosphate <=> ADP + D-Ribulose 1,5-bisphosphate (R01523, EC 2.7.1.19). Catalysed by phosphoribulokinase: CICLE_v10001344mg.

## Further reactions
  Acetyl-CoA <=> Malonyl-CoA. ATP + Acetyl-CoA + HCO3- <=> ADP + Orthophosphate + Malonyl-CoA (R00742, EC 6.4.1.2). Catalysed by acetyl-CoA carboxylase, biotin carboxylase subunit: CICLE_v10007954mg; acetyl-CoA carboxylase carboxyl transferase subunit alpha: CICLE_v100111191m, CICLE_v10023957mg; acetyl-CoA carboxylase biotin carboxyl carrier protein: CICLE_v10012287mg, CICLE_v10012388mg; acetyl-CoA carboxylase / biotin carboxylase 1: CICLE_v10000007mg.
  3-Hydroxypropionyl-CoA <=> Propenoyl-CoA. 3-Hydroxypropionyl-CoA <=> Propenoyl-CoA + H2O (R03045, EC 4.2.1.17). Catalysed by enoyl-CoA hydratase: CICLE_v10005645mg.
  Succinate <=> Fumarate. Quinone + Succinate <=> Hydroquinone + Fumarate (R02164, EC 1.3.5.1). Catalysed by succinate dehydrogenase (ubiquinone) flavoprotein subunit: CICLE_v10025149mg; succinate dehydrogenase (ubiquinone) iron-sulfur subunit: CICLE_v10016181mg, CICLE_v10027338mg.
  Fumarate <=> (S)-Malate. (S)-Malate <=> Fumarate + H2O (R01082, EC 4.2.1.2). Catalysed by fumarate hydratase, class II: CICLE_v10019838mg.
  Succinate semialdehyde <=> 4-Hydroxybutanoic acid. 4-Hydroxybutanoic acid + NADP+ <=> Succinate semialdehyde + H+ + NADPH (R09281, EC 1.1.1.-). Catalysed by glyoxylate/succinic semialdehyde reductase: CICLE_v10016133mg, CICLE_v10025937mg.
  Crotonoyl-CoA <=> (S)-3-Hydroxybutanoyl-CoA. (S)-3-Hydroxybutanoyl-CoA <=> Crotonoyl-CoA + H2O (R03026, EC 4.2.1.17). Catalysed by enoyl-CoA hydratase: CICLE_v10005645mg.
  Acetoacetyl-CoA <=> Acetyl-CoA. 2 Acetyl-CoA <=> CoA + Acetoacetyl-CoA (R00238, EC 2.3.1.9). Catalysed by acetyl-CoA C-acetyltransferase: CICLE_v10015403mg, CICLE_v10015452mg.
  2-Oxoglutarate <=> Isocitrate. Isocitrate + NADP+ <=> 2-Oxoglutarate + CO2 + NADPH + H+ (R00267, EC 1.1.1.42). Catalysed by isocitrate dehydrogenase: CICLE_v10001314mg, CICLE_v10005058mg, CICLE_v100148161m.
  Isocitrate <=> cis-Aconitate. Isocitrate <=> cis-Aconitate + H2O (R01900, EC 4.2.1.3). Catalysed by aconitate hydratase: CICLE_v10007338mg, CICLE_v10014140mg, CICLE_v10024840mg.
  cis-Aconitate <=> Citrate. Citrate <=> cis-Aconitate + H2O (R01325, EC 4.2.1.3). Catalysed by aconitate hydratase: CICLE_v10007338mg, CICLE_v10014140mg, CICLE_v10024840mg.
  Citrate <=> Acetyl-CoA. ATP + Citrate + CoA <=> ADP + Orthophosphate + Acetyl-CoA + Oxaloacetate (R00352, EC 2.3.3.8). Catalysed by ATP citrate (pro-S)-lyase: CICLE_v10004572mg, CICLE_v10013702mg, CICLE_v10031633mg.
  Oxaloacetate + Acetyl-CoA <=> Citrate. Citrate + CoA <=> Acetyl-CoA + H2O + Oxaloacetate (R00351, EC 2.3.3.1). Catalysed by citrate synthase: CICLE_v10014944mg, CICLE_v10031423mg.
  Isocitrate <=> Oxalosuccinate. Isocitrate + NADP+ <=> Oxalosuccinate + NADPH + H+ (R01899, EC 1.1.1.42). Catalysed by isocitrate dehydrogenase: CICLE_v10001314mg, CICLE_v10005058mg, CICLE_v100148161m.
  Oxalosuccinate <=> 2-Oxoglutarate. Oxalosuccinate <=> 2-Oxoglutarate + CO2 (R00268, EC 1.1.1.42). Catalysed by isocitrate dehydrogenase: CICLE_v10001314mg, CICLE_v10005058mg, CICLE_v100148161m.
  2-Oxoglutarate <=> L-Glutamate. L-Glutamate + NADP+ + H2O <=> 2-Oxoglutarate + Ammonia + NADPH + H+ (R00248, EC 1.4.1.3, 1.4.1.4). Catalysed by glutamate dehydrogenase (NAD(P)+): CICLE_v10020390mg, CICLE_v10020428mg, CICLE_v10031681mg; glutamate dehydrogenase (NADP+): CICLE_v100252741m.
  Glycine <=> L-Serine. 5,10-Methylenetetrahydrofolate + Glycine + H2O <=> Tetrahydrofolate + L-Serine (R00945, EC 2.1.2.1). Catalysed by glycine hydroxymethyltransferase: CICLE_v10000656mg, CICLE_v10000875mg, CICLE_v10004902mg, CICLE_v10019689mg, CICLE_v10025372mg.
  L-Serine <=> Hydroxypyruvate. L-Serine + Glyoxylate <=> Hydroxypyruvate + Glycine (R00588, EC 2.6.1.45). Catalysed by alanine-glyoxylate transaminase / serine-glyoxylate transaminase / serine-pyruvate transaminase: CICLE_v10015490mg.
  Hydroxypyruvate <=> D-Glycerate. D-Glycerate + NAD+ <=> Hydroxypyruvate + NADH + H+ (R01388, EC 1.1.1.29, 1.1.1.81). Catalysed by glycerate dehydrogenase: CICLE_v10028639mg; glyoxylate/hydroxypyruvate reductase: CICLE_v10020981mg, CICLE_v10021082mg, CICLE_v10024328mg, CICLE_v10026120mg.
  2-Phospho-D-glycerate <=> Phosphoenolpyruvate. 2-Phospho-D-glycerate <=> Phosphoenolpyruvate + H2O (R00658, EC 4.2.1.11). Catalysed by enolase 1/2/3: CICLE_v10004965mg, CICLE_v10011726mg, CICLE_v10020008mg, CICLE_v10028351mg.
  5-Carboxy-2-pentenoyl-CoA <=> (3S)-3-Hydroxyadipyl-CoA. 5-Carboxy-2-pentenoyl-CoA + H2O <=> (3S)-3-Hydroxyadipyl-CoA (R06942, EC 4.2.1.17). Catalysed by enoyl-CoA hydratase: CICLE_v10005645mg.
  (3S)-3-Hydroxyadipyl-CoA <=> 3-Oxoadipyl-CoA. (3S)-3-Hydroxyadipyl-CoA + NAD+ <=> 3-Oxoadipyl-CoA + NADH + H+ (R06941, EC 1.1.1.157). Catalysed by 3-hydroxybutyryl-CoA dehydrogenase: CICLE_v10009049mg.
  Acetate <=> Acetyl-CoA. ATP + Acetate + CoA <=> AMP + Diphosphate + Acetyl-CoA (R00235, EC 6.2.1.1). Catalysed by acetyl-CoA synthetase: CICLE_v10014353mg; acetate/butyrate---CoA ligase: CICLE_v10004641mg, CICLE_v10004645mg, CICLE_v10004649mg, CICLE_v10006792mg.
  Formate + Tetrahydrofolate <=> 10-Formyltetrahydrofolate. Tetrahydrofolate + Formate + ATP <=> ADP + Orthophosphate + 10-Formyltetrahydrofolate (R00943, EC 6.3.4.3). Catalysed by formate--tetrahydrofolate ligase: CICLE_v10014585mg, CICLE_v10014598mg.
  5,10-Methylenetetrahydrofolate <=> 5-Methyltetrahydrofolate. 5-Methyltetrahydrofolate + NAD+ <=> 5,10-Methylenetetrahydrofolate + NADH + H+ (R07168, EC 1.5.1.54). Catalysed by methylenetetrahydrofolate reductase (NADH): CICLE_v10019406mg.
  (2R)-3-Sulfolactate <=> 3-Sulfopyruvate. (2R)-3-Sulfolactate + NAD+ <=> 3-Sulfopyruvate + NADH + H+ (R07136, EC 1.1.1.37). Catalysed by malate dehydrogenase: CICLE_v10005394mg, CICLE_v10021075mg; malate dehydrogenase: CICLE_v10008562mg, CICLE_v10016114mg, CICLE_v10020378mg, CICLE_v10025945mg, CICLE_v10028730mg.
  L-Aspartate <=> 4-Phospho-L-aspartate. ATP + L-Aspartate <=> ADP + 4-Phospho-L-aspartate (R00480, EC 2.7.2.4). Catalysed by aspartate kinase: CICLE_v10014778mg; bifunctional aspartokinase / homoserine dehydrogenase 1: CICLE_v10018756mg, CICLE_v10023926mg.
  4-Phospho-L-aspartate <=> L-Aspartate 4-semialdehyde. L-Aspartate 4-semialdehyde + Orthophosphate + NADP+ <=> 4-Phospho-L-aspartate + NADPH + H+ (R02291, EC 1.2.1.11). Catalysed by aspartate-semialdehyde dehydrogenase: CICLE_v10015633mg.
  3-Oxopropanoate <=> Acetyl-CoA. 3-Oxopropanoate + CoA + NAD+ <=> Acetyl-CoA + CO2 + NADH + H+ (R00705, EC 1.2.1.18, 1.2.1.27). Catalysed by malonate-semialdehyde dehydrogenase (acetylating) / methylmalonate-semialdehyde dehydrogenase: CICLE_v10024788mg, CICLE_v10028171mg, CICLE_v10030282mg.
  3-Oxopropanoate <=> Acetyl-CoA. 3-Oxopropanoate + CoA + NADP+ <=> Acetyl-CoA + CO2 + NADPH + H+ (R00706, EC 1.2.1.18). Catalysed by malonate-semialdehyde dehydrogenase (acetylating) / methylmalonate-semialdehyde dehydrogenase: CICLE_v10024788mg, CICLE_v10028171mg, CICLE_v10030282mg.
  D-Fructose 6-phosphate <=> D-Fructose 1,6-bisphosphate. ATP + D-Fructose 6-phosphate <=> ADP + D-Fructose 1,6-bisphosphate (R00756, EC 2.7.1.11). Catalysed by 6-phosphofructokinase 1: CICLE_v10004702mg, CICLE_v10007886mg, CICLE_v10008181mg, CICLE_v10015031mg, CICLE_v10025255mg, CICLE_v10025337mg.
  Oxaloacetate <=> Phosphoenolpyruvate. ATP + Oxaloacetate <=> ADP + Phosphoenolpyruvate + CO2 (R00341, EC 4.1.1.49). Catalysed by phosphoenolpyruvate carboxykinase (ATP): CICLE_v10000510mg, CICLE_v10025088mg.
  Sulfate <=> Adenylyl sulfate. ATP + Sulfate <=> Diphosphate + Adenylyl sulfate (R00529, EC 2.7.7.4). Catalysed by 3'-phosphoadenosine 5'-phosphosulfate synthase: CICLE_v10001007mg, CICLE_v10004927mg.
  Adenylyl sulfate <=> 3'-Phosphoadenylyl sulfate. ATP + Adenylyl sulfate <=> ADP + 3'-Phosphoadenylyl sulfate (R00509, EC 2.7.1.25). Catalysed by adenylylsulfate kinase: CICLE_v10022273mg, CICLE_v10026239mg; 3'-phosphoadenosine 5'-phosphosulfate synthase: CICLE_v10001007mg, CICLE_v10004927mg.
  Sulfite <=> Hydrogen sulfide. Hydrogen sulfide + 6 Oxidized ferredoxin + 3 H2O <=> Sulfite + 6 Reduced ferredoxin + 6 H+ (R00859, EC 1.8.7.1). Catalysed by sulfite reductase (ferredoxin): CICLE_v10014382mg.
  Acetaldehyde <=> Acetate. Acetaldehyde + NAD+ + H2O <=> Acetate + NADH + H+ (R00710, EC 1.2.1.3). Catalysed by aldehyde dehydrogenase (NAD+): CICLE_v10000776mg, CICLE_v10000949mg, CICLE_v10019638mg, CICLE_v10025492mg, CICLE_v10031155mg; aldehyde dehydrogenase family 7 member A1: CICLE_v10025411mg.
  Glycolate <=> Glyoxylate. Glycolate + NADP+ <=> Glyoxylate + NADPH + H+ (R00465, EC 1.1.1.79). Catalysed by glyoxylate/hydroxypyruvate reductase: CICLE_v10020981mg, CICLE_v10021082mg, CICLE_v10024328mg, CICLE_v10026120mg; glyoxylate/succinic semialdehyde reductase: CICLE_v10016133mg, CICLE_v10025937mg.
  Glycolate <=> Glyoxylate. Glycolate + Oxygen <=> Glyoxylate + Hydrogen peroxide (R00475, EC 1.1.3.15). Catalysed by (S)-2-hydroxy-acid oxidase: CICLE_v10015533mg, CICLE_v10020692mg, CICLE_v10025729mg, CICLE_v10025921mg, CICLE_v10025922mg, CICLE_v10026187mg.
  Glycolate <=> Glyoxylate. Glycolate + NAD+ <=> Glyoxylate + NADH + H+ (R00717, EC 1.1.1.29). Catalysed by glycerate dehydrogenase: CICLE_v10028639mg.
  3-Hydroxypropanoate <=> 3-Oxopropanoate. 3-Hydroxypropanoate + NAD+ <=> 3-Oxopropanoate + NADH + H+ (R01608, EC 1.1.1.59). Catalysed by 3-hydroxyisobutyrate/3-hydroxypropionate dehydrogenase: CICLE_v10015754mg.
  Succinate <=> Succinyl-CoA. ITP + Succinate + CoA <=> IDP + Orthophosphate + Succinyl-CoA (R00727, EC 6.2.1.4). Catalysed by succinyl-CoA synthetase alpha subunit: CICLE_v10020931mg, CICLE_v10032075mg; succinyl-CoA synthetase beta subunit: CICLE_v10020300mg.
  Fumarate + Acetoacetate <=> 4-Fumarylacetoacetate. Acetoacetate + Fumarate <=> 4-Fumarylacetoacetate + H2O (R01364, EC 3.7.1.2). Catalysed by fumarylacetoacetase: CICLE_v10015367mg.
  (S)-Malate <=> Glyoxylate. (S)-Malate + CoA <=> Acetyl-CoA + H2O + Glyoxylate (R00472, EC 2.3.3.9). Catalysed by malate synthase: CICLE_v10019499mg.
  Pyruvate <=> Phosphoenolpyruvate. ATP + Pyruvate <=> ADP + Phosphoenolpyruvate (R00200, EC 2.7.1.40). Catalysed by pyruvate kinase: CICLE_v10004407mg, CICLE_v10004616mg, CICLE_v10004626mg, CICLE_v10011472mg, CICLE_v10014963mg, CICLE_v10014977mg, CICLE_v10019453mg, CICLE_v10019997mg, CICLE_v10028326mg, CICLE_v10031093mg, CICLE_v10031317mg.
  Pyruvate <=> Acetyl-CoA. Pyruvate + CoA + NAD+ <=> Acetyl-CoA + CO2 + NADH + H+ (R00209, EC 1.2.1.104). Catalysed by pyruvate dehydrogenase E1 component subunit alpha: CICLE_v10020210mg, CICLE_v10031744mg; pyruvate dehydrogenase E1 component subunit beta: CICLE_v10015440mg, CICLE_v10031662mg; dihydrolipoyl dehydrogenase: CICLE_v10004547mg, CICLE_v10004793mg; pyruvate dehydrogenase E2 component (dihydrolipoyllysine-residue acetyltransferase): CICLE_v10001084mg, CICLE_v10025308mg, CICLE_v10030940mg, CICLE_v10031397mg, CICLE_v100337541m.
  (S)-3-Hydroxybutanoyl-CoA <=> Acetoacetyl-CoA. (S)-3-Hydroxybutanoyl-CoA + NADP+ <=> Acetoacetyl-CoA + NADPH + H+ (R01976, EC 1.1.1.157). Catalysed by 3-hydroxybutyryl-CoA dehydrogenase: CICLE_v10009049mg.
  L-Glutamate <=> L-Glutamine. 2 L-Glutamate + 2 Oxidized ferredoxin <=> L-Glutamine + 2-Oxoglutarate + 2 Reduced ferredoxin + 2 H+ (R00021, EC 1.4.7.1). Catalysed by glutamate synthase (ferredoxin): CICLE_v10004137mg.
  L-Glutamate <=> 2-Oxoglutarate. L-Glutamate + NAD+ + H2O <=> 2-Oxoglutarate + Ammonia + NADH + H+ (R00243, EC 1.4.1.3). Catalysed by glutamate dehydrogenase (NAD(P)+): CICLE_v10020390mg, CICLE_v10020428mg, CICLE_v10031681mg.
  2-Oxoglutarate <=> Succinyl-CoA. 2-Oxoglutarate + CoA + NAD+ <=> Succinyl-CoA + CO2 + NADH + H+ (R08549, EC 1.2.1.105). Catalysed by 2-oxoglutarate dehydrogenase E1 component: CICLE_v10018656mg, CICLE_v10030605mg; dihydrolipoyl dehydrogenase: CICLE_v10004547mg, CICLE_v10004793mg; 2-oxoglutarate dehydrogenase E2 component (dihydrolipoamide succinyltransferase): CICLE_v10008189mg, CICLE_v10017966mg.
  L-Glutamate <=> 4-Aminobutanoate. L-Glutamate <=> 4-Aminobutanoate + CO2 (R00261, EC 4.1.1.15). Catalysed by glutamate decarboxylase: CICLE_v10015017mg, CICLE_v10019831mg.
  4-Aminobutanoate <=> Succinate semialdehyde. 4-Aminobutanoate + Pyruvate <=> Succinate semialdehyde + L-Alanine (R10178, EC 2.6.1.96). Catalysed by 4-aminobutyrate---pyruvate transaminase: CICLE_v10011509mg.
  L-Glutamate <=> L-Glutamyl-tRNA(Glu). tRNA(Glu) + L-Glutamate + ATP <=> L-Glutamyl-tRNA(Glu) + Diphosphate + AMP (R05578, EC 6.1.1.17). Catalysed by glutamyl-tRNA synthetase: CICLE_v10000427mg, CICLE_v10028098mg.

The pathway described above: Microbial metabolism in diverse environments - Citrus x clementina (clementine)
KEGG pathway cic01120
Class: Pathway map
